A KEGG organism pathway
Organism: Haemophilus influenzae 477 (Prokaryotes > Bacteria > other Gammaproteobacteria > Haemophilus)
Derived from the reference map by orthology, which does not show that the pathway is active here.

Reactions:
* Hydrogen selenide => Selenophosphoric acid. ATP + Hydrogen selenide + H2O <=> AMP + Selenophosphoric acid + Orthophosphate (R03595, EC 2.7.9.3). Catalysed by selenide, water dikinase: selD (NTHI477_01232).
* L-Seryl-tRNA(Sec) + Selenophosphoric acid => L-Selenocysteinyl-tRNA(Sec). L-Seryl-tRNA(Sec) + Selenophosphoric acid <=> L-Selenocysteinyl-tRNA(Sec) + Orthophosphate (R08219, EC 2.9.1.1). Catalysed by L-seryl-tRNA(Ser) seleniumtransferase: selA (NTHI477_01804).
* L-Selenocysteine => L-Selenocystathionine. O-Phosphorylhomoserine + L-Selenocysteine <=> L-Selenocystathionine + Orthophosphate (R04944, EC 2.5.1.48). Catalysed by cystathionine gamma-synthase: metI_2 (NTHI477_01112).
* L-Selenocystathionine => Selenohomocysteine. L-Selenocystathionine + H2O <=> Selenohomocysteine + Ammonia + Pyruvate (R04941, EC 4.4.1.13). Catalysed by cysteine-S-conjugate beta-lyase: metC (NTHI477_01155); cysteine-S-conjugate beta-lyase: patB (NTHI477_00624).
* Selenohomocysteine => L-Selenomethionine. Selenohomocysteine + 5-Methyltetrahydropteroyltri-L-glutamate <=> L-Selenomethionine + Tetrahydropteroyltri-L-glutamate (R09365, EC 2.1.1.14). Catalysed by 5-methyltetrahydropteroyltriglutamate--homocysteine methyltransferase: metE (NTHI477_00037).
* L-Selenomethionine => Selenomethionyl-tRNA(Met). ATP + L-Selenomethionine + tRNA(Met) <=> AMP + Diphosphate + Selenomethionyl-tRNA(Met) (R04773, EC 6.1.1.10). Catalysed by methionyl-tRNA synthetase: metG (NTHI477_00383).
* L-Selenocysteine => L-Selenocystathionine. O-Succinyl-L-homoserine + L-Selenocysteine <=> L-Selenocystathionine + Succinate (R04946, EC 2.5.1.48). Catalysed by cystathionine gamma-synthase: metI_2.
* Selenite => Hydrogen selenide. Hydrogen selenide + 3 NADP+ + 3 H2O <=> Selenite + 3 NADPH + 5 H+ (R03596, EC 1.8.1.9). Catalysed by thioredoxin reductase (NADPH): trxB (NTHI477_00579).
* Methylselenic acid => Methaneselenol. 2 NADPH + 2 H+ + Methylselenic acid <=> 2 NADP+ + 2 H2O + Methaneselenol (R09372, EC 1.8.1.9). Catalysed by thioredoxin reductase (NADPH): trxB.

This pathway is Selenocompound metabolism - Haemophilus influenzae 477.
KEGG pathway hiw00450
Class: Metabolism > Metabolism of other amino acids
